One subsystem of Path2Models BMID000000141968, a genome-scale metabolic model of Rahnella aquatilis HX2: 17 reactions and 23 genes.
The model assigns no subsystems; reactions are grouped by the KEGG pathway of their KEGG reaction, so a group may be only a fragment of its pathway. Arrows are two-way because the pipeline did not curate directions.

- H(+) + 6-O-phosphono-D-glucono-1,5-lactone + NADPH ⇌ NADP(+) + beta-D-glucose 6-phosphate(2-) in the intracellular. D-glucose-6-phosphate:NADP+ 1-oxidoreductase (EC 1.1.1.49), encoded by Q7S_10150.
- CO(2) + D-ribulose 5-phosphate(2-) + NADPH ⇌ 6-phosphonatooxy-D-gluconate + NADP(+) in the intracellular. 6-phospho-D-gluconate:NADP+ 2-oxidoreductase (decarboxylating) (EC 1.1.1.-, 1.1.1.44), encoded by Q7S_08595.
- CO(2) + 2-oxoglutarate + NADPH ⇌ NADP(+) + isocitrate(3-) in the intracellular. Isocitrate:NADP+ oxidoreductase (decarboxylating) (EC 1.1.1.42), encoded by Q7S_14725.
- H(+) + glutathione disulfide(2-) + NADPH ⇌ NADP(+) + 2 glutathione in the intracellular. glutathione:NADP+ oxidoreductase (EC 1.6.4.2, 1.8.1.7), encoded by Q7S_00865.
- hydrogen peroxide + 2 glutathione ⇌ glutathione disulfide(2-) + 2 H2O in the intracellular. glutathione:hydrogen-peroxide oxidoreductase (EC 1.11.1.9), encoded by Q7S_07970 or Q7S_14250.
- H(+) + glutathione + ADP + phosphate ⇌ glycine + ATP + L-gamma-glutamyl-L-cysteinate(1-) in the intracellular. gamma-L-glutamyl-L-cysteine:glycine ligase (ADP-forming) (EC 6.3.2.3), encoded by Q7S_17850.
- H(+) + L-gamma-glutamyl-L-cysteinate(1-) + ADP + phosphate ⇌ ATP + L-cysteine zwitterion + L-glutamate in the intracellular. L-glutamate:L-cysteine gamma-ligase (ADP-forming) (EC 6.3.2.2), encoded by Q7S_03225.
- H2O + L-cysteinylglycine ⇌ glycine + L-cysteine zwitterion in the intracellular. L-cysteinylglycine dipeptidase (EC 3.4.11.1, 3.4.11.2, 3.4.11.23, 3.4.13.-, 3.4.13.18, 3.4.13.3), encoded by Q7S_07405 or Q7S_19690 or Q7S_04955 or Q7S_04535.
- H2O + R-S-Cysteinylglycine ⇌ S-alkyl-L-cysteine + glycine in the intracellular. R04951 (EC 3.4.11.1, 3.4.11.2, 3.4.11.23, 3.4.13.-), encoded by Q7S_07405 or Q7S_19690 or Q7S_04955 or Q7S_04535.
- H2O + R-S-Glutathione ⇌ H(+) + R-S-Cysteinylglycine + L-glutamate in the intracellular. (5-Glutamyl)-peptide:amino-acid 5-glutamyltransferase (EC 2.3.2.2), encoded by Q7S_04405 or Q7S_12195 or Q7S_17060.
- H2O + glutathione ⇌ L-cysteinylglycine + L-glutamate in the intracellular. glutathione gamma-glutamylaminopeptidase (EC 2.3.2.2, 3.4.11.4, 3.4.19.13), encoded by Q7S_04405 or Q7S_12195 or Q7S_17060.
- H(+) + an L-amino acid + glutathione ⇌ 5-L-glutamyl amino acid + L-cysteinylglycine in the intracellular. glutathione:L-amino-acid 5-glutamyltransferase (EC 2.3.2.2), encoded by Q7S_04405 or Q7S_12195 or Q7S_17060.
- hexyl group + R-S-Glutathione ⇌ glutathione + RX in the intracellular. RX:glutathione R-transferase (EC 2.5.1.18), encoded by Q7S_05965 or Q7S_11755 or Q7S_13770 or Q7S_20525 or Q7S_20570 or Q7S_20680.
- H(+) + L-ornithinium(1+) ⇌ putrescine + CO(2) in the intracellular. L-ornithine carboxy-lyase (putrescine-forming) (EC 4.1.1.17), encoded by Q7S_17990.
- H(+) + spermidine(3+) + 5'-S-methyl-5'-thioadenosine ⇌ putrescine + S-adenosylmethioninaminium in the intracellular. S-adenosylmethioninamine:putrescine 3-aminopropyltransferase (EC 2.5.1.16), encoded by Q7S_18775.
- H(+) + 5'-S-methyl-5'-thioadenosine + spermine(4+) ⇌ spermidine(3+) + S-adenosylmethioninaminium in the intracellular. S-adenosylmethioninamine:spermidine 3-aminopropyltransferase (EC 2.5.1.16, 2.5.1.22), encoded by Q7S_18775.
- H(+) + 5'-S-methyl-5'-thioadenosine + aminopropylcadaverine ⇌ S-adenosylmethioninaminium + cadaverine in the intracellular. S-adenosylmethioninamine:cadaverine 3-aminopropyltransferase (EC 2.5.1.16), encoded by Q7S_18775.

Subsystem: Glutathione metabolism